AGORA2 Escherichia coli KTE168: Citric acid cycle
Organism: Escherichia coli KTE168
26 reactions and 47 genes.

1. aconitase (half-reaction A, Citrate hydro-lyase), EC 4.2.1.3
   Citrate <-> cis-Aconitate + H2O  (cytosol)
   Genes: WKO_RS22905 or (WKO_RS16720 and WKO_RS16720)
   MetaNetX MNXR443

2. aconitase (half-reaction B, Isocitrate hydro-lyase), EC 4.2.1.3
   cis-Aconitate + H2O <-> Isocitrate  (cytosol)
   Genes: WKO_RS22905 or (WKO_RS16720 and WKO_RS16720)
   MetaNetX MNXR30609

3. isocitrate dehydrogenase NAD irreversible
   Isocitrate + NAD+ -> 2-Oxoglutarate + CO2 + NADH  (cytosol)

4. 2-oxoglutarate dehydrogenase, EC 1.2.4.2
   2-Oxoglutarate + H+ + Thiamine diphosphate -> 3-Carboxy-1-hydroxypropyl-ThPP + CO2  (cytosol)
   Genes: 1169399.3.164_13.peg or 1169399.3.4378_11.peg or 1169399.3.4379_12.peg or 1169399.3.4380_13.peg or 1169399.3.856_11.peg or 1169399.3.857_12.peg
   MetaNetX MNXR70375

5. 3-Carboxy-1-hydroxypropyl-ThPP:lipoamide, EC 1.2.4.2
   3-Carboxy-1-hydroxypropyl-ThPP + lipoamide <-> S-Succinyldihydrolipoamide + Thiamine diphosphate  (cytosol)
   Genes: 1169399.3.164_13.peg or 1169399.3.4378_11.peg or 1169399.3.4379_12.peg or 1169399.3.4380_13.peg or 1169399.3.856_11.peg or 1169399.3.857_12.peg
   MetaNetX MNXR79613

6. Isocitrate Dehydrogenase (NADP), EC 1.1.1.42
   Isocitrate + NADP+ -> 2-Oxoglutarate + CO2 + NADPH  (cytosol)
   Genes: 1169399.3.1315_7.peg or 1169399.3.1331_7.peg or 1169399.3.655_7.peg

7. Isocitrate lyase, EC 4.1.3.1
   Isocitrate -> glyoxylate + Succinate  (cytosol)
   Genes: 1169399.3.4330_41.peg
   MetaNetX MNXR31733

8. succinate dehydrogenase
   FAD + Succinate -> FADH2 + Fumarate  (cytosol)

9. fumarate reductase, EC 1.3.99.1
   Fumarate + Menaquinol 8 -> Menaquinone 8 + Succinate  (cytosol)
   Genes: 1169399.3.4515_26.peg or 1169399.3.4516_24.peg
   MetaNetX MNXR26704

10. Malate dehydrogenase (menaquinone 8 as acceptor), EC 1.1.5.4
   L-malate + Menaquinone 8 -> Menaquinol 8 + Oxaloacetate  (cytosol)
   Genes: 1169399.3.2396_40.peg
   MetaNetX MNXR26688

11. Malate Dehydrogenase, EC 1.1.1.299, 1.1.1.37
   L-malate + NAD+ <-> H+ + NADH + Oxaloacetate  (cytosol)
   Genes: 1169399.3.3241_38.peg or 1169399.3.3477_38.peg or 1169399.3.4384_38.peg or 1169399.3.927_38.peg
   Rhea 21435; KEGG R00342; MetaNetX MNXR101439

12. ITP oxaloacetate carboxy lyase adding ITP phosphoenolpyruvate forming, irreversible
   ITP(3-) + Oxaloacetate -> CO2 + IDP(3-) + Phosphoenolpyruvate  (cytosol)
   Genes: WKO_RS04915

13. Oxaloacetate synthase, reversible, EC 2.3.3.1, 2.3.3.3, 4.1.3.7
   Citrate + CoA + H+ <-> Acetyl-CoA + H2O + Oxaloacetate  (cytosol)
   Genes: 1169399.3.850.peg
   MetaNetX MNXR1298

14. phosphoenolpyruvate carboxykinase, EC 4.1.1.49
   ATP + Oxaloacetate -> ADP + CO2 + Phosphoenolpyruvate  (cytosol)
   Genes: WKO_RS06280

15. succinate dehydrogenase (irreversible) (menaquinone8)
   Menaquinone 8 + Succinate -> Fumarate + Menaquinol 8  (cytosol)
   Genes: 1169399.3.852_29.peg or 1169399.3.853_33.peg

16. fumarate reductase, EC 1.3.99.1
   2-Demethylmenaquinol 8 + Fumarate -> 2-Demethylmenaquinone 8 + Succinate  (cytosol)
   Genes: 1169399.3.4515_26.peg or 1169399.3.4516_24.peg
   MetaNetX MNXR69006

17. succinate dehydrogenase (irreversible), EC 1.3.5.2
   Ubiquinone-8 + Succinate -> Fumarate + Ubiquinol-8  (cytosol)
   Genes: 1169399.3.852_29.peg or 1169399.3.853_33.peg
   MetaNetX MNXR69008

18. fumarate reductase, EC 1.3.99.1
   Fumarate + Ubiquinol-8 -> Ubiquinone-8 + Succinate  (cytosol)

19. succinyl-CoA synthetase (ADP-forming), EC 6.2.1.5
   ATP + CoA + Succinate <-> ADP + phosphate + Succinyl-CoA  (cytosol)
   Genes: 1169399.3.4381_21.peg or 1169399.3.4382_20.peg or 1169399.3.858_21.peg or 1169399.3.859_20.peg
   MetaNetX MNXR4958

20. succinyl-CoA:enzyme N6-(dihydrolipoyl)lysine S-succinyltransferase, irreversible
   dihydrolipoamide + Succinyl-CoA -> S-Succinyldihydrolipoamide + CoA  (cytosol)
   Genes: 1169399.3.164_13.peg or 1169399.3.4378_11.peg or 1169399.3.4379_12.peg or 1169399.3.4380_13.peg or 1169399.3.856_11.peg or 1169399.3.857_12.peg

21. Fumarase, EC 4.2.1.2
   Fumarate + H2O <-> L-malate  (cytosol)
   Genes: 1169399.3.1727_36.peg or 1169399.3.1728_34.peg or 1169399.3.4468_35.peg or 1169399.3.4501_36.peg
   Rhea 12463; KEGG R01082; MetaNetX MNXR99705

22. (S)-Malate:FAD oxidoreductase, irreversible
   FAD + L-malate -> FADH2 + Oxaloacetate  (cytosol)
   Genes: WKO_RS12320 or WP_000758048.1

23. Malate dehydrogenase (ubiquinone 8 as acceptor), EC 1.1.5.4
   L-malate + Ubiquinone-8 -> Oxaloacetate + Ubiquinol-8  (cytosol)
   Genes: 1169399.3.2396_40.peg
   MetaNetX MNXR69427

24. malic enzyme (NAD), EC 1.1.1.38
   L-malate + NAD+ -> CO2 + NADH + Pyruvate  (cytosol)
   Genes: WP_000433464.1 or WKO_RS15995
   MetaNetX MNXR3470

25. Citrate Lyase, EC 4.1.3.6
   Citrate -> Acetate + Oxaloacetate  (cytosol)
   Genes: WKO_RS20045 or WKO_RS20050 or WKO_RS20040
   Rhea 10763; KEGG R00362; MetaNetX MNXR96731

26. succinate dehyrdogenase, EC 1.3.99.1
   FADH2 + Ubiquinone-8 <-> FAD + Ubiquinol-8  (cytosol)
   Genes: ((WKO_RS02125 or WKO_RS19590) and (WKO_RS19595 or WKO_RS02120 or WP_000775540.1 or WKO_RS01870)) or WKO_RS19605 or WKO_RS19600
   MetaNetX MNXR84240

Genes: 1169399.3.164_13.peg, 1169399.3.4378_11.peg, 1169399.3.4379_12.peg, 1169399.3.4380_13.peg, 1169399.3.856_11.peg, 1169399.3.857_12.peg, WKO_RS22905, WKO_RS16720, WKO_RS20045, WKO_RS20050, WKO_RS20040, 1169399.3.4515_26.peg, 1169399.3.4516_24.peg, 1169399.3.1727_36.peg, 1169399.3.1728_34.peg, 1169399.3.4468_35.peg, 1169399.3.4501_36.peg, 1169399.3.1315_7.peg, 1169399.3.1331_7.peg, 1169399.3.655_7.peg, 1169399.3.4330_41.peg, WKO_RS12320, WP_000758048.1, 1169399.3.3241_38.peg, 1169399.3.3477_38.peg, 1169399.3.4384_38.peg, 1169399.3.927_38.peg, 1169399.3.2396_40.peg, WP_000433464.1, WKO_RS15995, WKO_RS04915, 1169399.3.850.peg, WKO_RS06280, WKO_RS02125, WKO_RS19590, WKO_RS19595, WKO_RS02120, WP_000775540.1, WKO_RS01870, WKO_RS19605, WKO_RS19600, 1169399.3.852_29.peg, 1169399.3.853_33.peg, 1169399.3.4381_21.peg, 1169399.3.4382_20.peg, 1169399.3.858_21.peg, 1169399.3.859_20.peg